Organism: Bos taurus
Category: Metabolite Pathway / Metabolic
Propagated by homology from SMP0017304

Description
A triglyceride (TG, triacylglycerol, TAG, or triacylglyceride) is an ester derived from glycerol and three fatty acids. Triglycerides are the main constituents of body fat in humans and other animals, as well as vegetable fat. They are also present in the blood to enable the bidirectional transference of adipose fat and blood glucose from the liver, and are a major component of human skin oils. (Wikipedia) De novo biosynthesis of triglycerides is also known as the phosphatidic acid pathway, and it is mainly associated with the liver and adipose tissue. All membrane-localized enzymes are coloured dark green in the image. First, dihydroxyacetone phosphate (or glycerone phosphate) from glycolysis is used by the cytosolic enzyme glycerol-3-phosphate dehydrogenase [NAD(+)] to synthesize sn-glycerol 3-phosphate. Second, the mitochondrial outer membrane enzyme glycerol-3-phosphate acyltransferase esterifies an acyl-group to the sn-1 position of sn-glycerol 3-phosphate to form 1-acyl-sn-glycerol 3-phosphate (lysophosphatidic acid or LPA). The next three steps are localized to the endoplasmic reticulum membrane. The enzyme 1-acyl-sn-glycerol-3-phosphate acyltransferase converts LPA into phosphatidic acid (1,2-diacyl-sn-glycerol 3-phosphate) by esterifying an acyl-group to the sn-2 position of the glycerol backbone. Next, magnesium-dependent phosphatidate phosphatase catalyzes the conversion of phosphatidic acid into diacylglycerol. Last, the enzyme diacylglycerol O-acyltransferase synthesizes triacylglycerol from diacylglycerol and a fatty acyl-CoA.

Proteins
Glycerol-3-phosphate dehydrogenase [NAD(+)], cytoplasmic (GPD1, Q5EA88)

Metabolites
Coenzyme A; DG(15:0/18:2(9Z,12Z)/0:0); Dihydroxyacetone phosphate; Glycerol 3-phosphate; Hydrogen Ion; Linoleoyl-CoA; LysoPA(15:0/0:0); NAD; NADH; PA(15:0/18:2(9Z,12Z)); Pentadecanoyl-CoA; Phosphate; TG(15:0/18:2(9Z,12Z)/15:0); Water

Reactions among these elements
1. Dihydroxyacetone phosphate + NADH => Glycerol 3-phosphate + NAD; catalysed by Glycerol-3-phosphate dehydrogenase [NAD(+)], cytoplasmic (GPD1)
2. Pentadecanoyl-CoA + Glycerol 3-phosphate => Coenzyme A + LysoPA(15:0/0:0); catalysed by Glycerol-3-phosphate acyltransferase (GNPAT), glycerol-3-phosphate acyltransferase
3. LysoPA(15:0/0:0) + Linoleoyl-CoA => Coenzyme A + PA(15:0/18:2(9Z,12Z)); catalysed by 1-Acyl-sn-glycerol-3-phosphate acyltransferase (AGPAT1)
4. PA(15:0/18:2(9Z,12Z)) + Water => DG(15:0/18:2(9Z,12Z)/0:0) + Phosphate; catalysed by Phosphatidate phosphatase
5. DG(15:0/18:2(9Z,12Z)/0:0) + Pentadecanoyl-CoA => TG(15:0/18:2(9Z,12Z)/15:0) + Coenzyme A; catalysed by Diacylglycerol O-acyltransferase

References
PMID 16305752, PMID 16276094, PMID 11860120, PMID 19393038, PMID 11827942, PMID 12077321

Pathway: De Novo Triacylglycerol Biosynthesis TG(15:0/18:2(9Z,12Z)/15:0) (SMP0151608)